phytate degradation I in an organism or community that the file does not name
Subsystem of 2_gapfilling_blastp (AuReMe/MeneVal), a genome-scale metabolic model of an organism or community that the file does not name. It holds 3 reactions and 3 genes.

reaction | equation | compartment | EC | gene rule | PMID
RXN-7241: RXN-10942 | phytate + H2O -> D-myo-inositol (1,2,3,5,6) pentakisphosphate + phosphate | cytosol | - | c1121 | -
RXN-7253: Inositol-1-monophosphatase | 1D-myo-inositol 2-monophosphate + H2O -> myo-inositol + phosphate | cytosol | - | (c3059) or (c1137) | -
RXN0-5408: Inositol-1-monophosphatase | H2O + 1D-myo-inositol 1-monophosphate -> myo-inositol + phosphate | cytosol | - | (c3059) or (c1137) | -

Genes: c1121, c3059, c1137